Path2Models BMID000000141874: Tyrosine metabolism
Organism: Sphaerobacter thermophilus (strain DSM 20745 / S 6022)
15 reactions and 14 genes.
The model assigns no subsystems; reactions are grouped by the KEGG pathway of their KEGG reaction, so a group may be only a fragment of its pathway. Arrows are two-way because the pipeline did not curate directions.

reaction | equation | compartment | EC | gene rule | PMID
MNXR32524_i: L-tyrosine:2-oxoglutarate aminotransferase | 2-oxoglutarate + L-tyrosine zwitterion <-> 3-(4-hydroxyphenyl)pyruvate + L-glutamate | intracellular | 2.6.1.1, 2.6.1.5, 2.6.1.57, 2.6.1.9 | Sthe_0843 or Sthe_2604 or Sthe_3070 or Sthe_0434 | -
MNXR14134_i: L-Tyrosine:oxygen oxidoreductase (deaminating) | H(+) + H2O + dioxygen + L-tyrosine zwitterion <-> H(+) + NH4(+) + 3-(4-hydroxyphenyl)pyruvate + hydrogen peroxide | intracellular | 1.4.3.2 | Sthe_0434 or Sthe_0843 or Sthe_2604 or Sthe_3070 | -
MNXR18726_i: L-tyrosine:pyruvate aminotransferase | pyruvate + L-tyrosine zwitterion <-> 3-(4-hydroxyphenyl)pyruvate + L-alanine zwitterion | intracellular | 2.6.1.58 | Sthe_0434 or Sthe_0843 or Sthe_2604 or Sthe_3070 | -
MNXR5174_i: Tyramine:oxygen oxidoreductase(deaminating)(flavin-containing) | H2O + dioxygen + tyramine <-> NH4(+) + hydrogen peroxide + (4-hydroxyphenyl)acetaldehyde | intracellular | 1.4.3.21, 1.4.3.22, 1.4.3.4, 1.4.3.6, 1.4.9.2 | Sthe_2982 | -
MNXR222_i: 4-(2-Aminoethyl)-1,2-benzenediol:oxygen oxidoreductase(deaminating)(flavin-containing) | H2O + dopamine + dioxygen <-> 3,4-dihydroxyphenylacetaldehyde + NH4(+) + hydrogen peroxide | intracellular | 1.4.3.21, 1.4.3.4, 1.4.3.6, 1.4.9.2 | Sthe_2982 | -
MNXR41531_i: 5-oxopent-3-ene-1,2,5-tricarboxylate carboxy-lyase | H(+) + 5-Carboxy-2-oxohept-3-enedioate <-> CO(2) + 2-oxohept-3-enedioate | intracellular | 4.1.1.68 | Sthe_2803 | -
MNXR41433_i: R04134 | 2-oxohept-3-enedioate <-> 2-Oxohept-3-enedioate | intracellular | 5.3.3.- | Sthe_2803 | -
MNXR59271_i: 4-hydroxy-2-oxo-heptandioate succinate semialdehyde-lyase (pyruvate-forming) | 4-oxobutanoate + pyruvate <-> 4-hydroxy-2-ketopimelate | intracellular | 4.1.2.-, 4.1.2.n4 | Sthe_2515 or MetaCyc_GHJN_2858_MONOMER | -
MNXR59642_i: 5-carboxymethyl-2-hydroxymuconic-semialdehyde:NADP+ oxidoreductase | H(+) + H(+) + (3E)-5-oxopent-3-ene-1,2,5-tricarboxylate + NADPH <-> 5-Carboxymethyl-2-hydroxymuconic semialdehyde + H2O + NADP(+) | intracellular | 1.1.1.312, 1.2.1.45 | Sthe_2804 | -
MNXR56603_i: 5-carboxymethyl-2-hydroxymuconic-semialdehyde:NAD+ oxidoreductase | 2 H(+) + NADH(2-) + (3E)-5-oxopent-3-ene-1,2,5-tricarboxylate <-> 5-Carboxymethyl-2-hydroxymuconic semialdehyde + H2O + NAD(+) | intracellular | 1.1.1.312, 1.2.1.45, 1.2.1.60 | Sthe_2804 | -
MNXR56777_i: 3,4-Dihydroxyphenylacetate:oxygen 2,3-oxidoreductase (decyclizing) | H(+) + 5-Carboxymethyl-2-hydroxymuconic semialdehyde <-> dioxygen + (3,4-dihydroxyphenyl)acetate | intracellular | 1.13.11.15 | MetaCyc_GHJN_2862_MONOMER | -
MNXR10295_i: 4-hydroxyphenylacetate,NADH:oxygen oxidoreductase (3-hydroxylating) | H2O + (3,4-dihydroxyphenyl)acetate + NAD(+) <-> H(+) + NADH(2-) + dioxygen + 4-hydroxyphenylacetate | intracellular | 1.14.14.9 | Sthe_2805 | -
MNXR111_i: 3,4-dihydroxyphenylethyleneglycol:NAD+ oxidoreductase | 3,4-dihydroxyphenylethyleneglycol + NAD(+) <-> H(+) + NADH(2-) + 3,4-dihydroxymandelaldehyde | intracellular | 1.1.1.1 | Sthe_2859 or Sthe_3385 | -
MNXR15304_i: 3-Hydroxyphenylacetate,NADH:oxygen oxidoreductase (3-hydroxylating) | H2O + (3,4-dihydroxyphenyl)acetate + NAD(+) <-> H(+) + NADH(2-) + 3-hydroxyphenylacetate + dioxygen | intracellular | 1.14.14.9 | Sthe_2805 | -
MNXR2339_i: 4-fumarylacetoacetate fumarylhydrolase | H2O + 4-fumarylacetoacetate(2-) <-> H(+) + acetoacetate + fumarate(2-) | intracellular | 3.7.1.2 | MetaCyc_GHJN_731_MONOMER | -